Galactose metabolism in an organism or community that the file does not name
Subsystem of SRR9220613.asm1 (Gibbons-Lab/2021_microbiome_course_data), a genome-scale metabolic model of an organism or community that the file does not name. It holds 3 reactions and 2 genes.
The model file names no subsystems; reactions are grouped by the subsystem or pathway that their identifiers have in BiGG, VMH, KEGG or MetaCyc, so a group may be only a fragment of its pathway.

- CTP + D-Tagatose 6-phosphate → CDP + H+ + D-Tagatose 1,6-biphosphate in the cytosol. CT6PT, encoded by k141_23_66.
- Alpha-D-Galactose 1-phosphate + H+ + UTP ⇌ Diphosphate + UDPgalactose in the cytosol. Galactose 1 phosphate uridylyltransferase (EC 2.7.7.10, 2.7.7.64), encoded by k141_9_74. Rhea 14209, 14210; KEGG R00502; MetaNetX MNXR100014.
- D-Tagatose 6-phosphate + UTP → H+ + D-Tagatose 1,6-biphosphate + UDP in the cytosol. UT6PT, encoded by k141_23_66.

Genes: k141_23_66, k141_9_74